Galactose metabolism in an organism or community that the file does not name
Subsystem of acIII-FNE-F8 (celawson87/reverseEcology), a genome-scale metabolic model of an organism or community that the file does not name. It holds 8 reactions and 7 genes.
The model file names no subsystems; reactions are grouped by the subsystem or pathway that their identifiers have in BiGG, VMH, KEGG or MetaCyc, so a group may be only a fragment of its pathway.

1. ATP:D-tagatose-6-phosphate 1-phosphotransferase, EC 2.7.1.11, 2.7.1.144, 2.7.1.56
   ATP + D-Tagatose 6-phosphate ⇌ ADP + D-Tagatose 1,6-biphosphate  (cytosol)
   Genes: acIII-FNE-F8_CDS_3149 or (unknown gene and acIII-FNE-F8_CDS_2573)

2. UDPglucose 4-epimerase, EC 5.1.3.2
   UDP-glucose ⇌ UDP-galactose  (cytosol)
   Genes: acIII-FNE-F8_CDS_4505 or acIII-FNE-F8_CDS_4466

3. UTP:alpha-D-hexose-1-phosphate uridylyltransferase, EC 2.7.7.10
   UTP + D-Galactose 1-phosphate ⇌ PPi + UDP-galactose  (cytosol)
   Genes: acIII-FNE-F8_CDS_2725

4. rxn03838, EC 3.2.1.22
   H2O + Manninotriose → Galactose + Melibiose  (cytosol)
   Genes: acIII-FNE-F8_CDS_4382

5. ATP:D-galactose 1-phosphotransferase, EC 2.7.1.6
   ATP + Galactose ⇌ ADP + D-Galactose 1-phosphate  (cytosol)
   Genes: acIII-FNE-F8_CDS_2726

6. alpha-D-Glucoside glucohydrolase, EC 3.2.1.22
   H2O + Melibiose ⇌ D-Glucose + Galactose  (cytosol)
   Genes: acIII-FNE-F8_CDS_4382

7. a-galactosidase (stachyose), EC 3.2.1.22
   H2O + Stachyose → Galactose + Melitose  (cytosol)
   Genes: acIII-FNE-F8_CDS_4382

8. Raffinose galactohydrolase, EC 3.2.1.22
   H2O + Melitose → Sucrose + Galactose  (cytosol)
   Genes: acIII-FNE-F8_CDS_4382